Lachnospiraceae oral taxon 107 str F0167 (ModelSEED/AGORA2_models): Oxidative Phosphorylation
Organism: an organism or community that the file does not name
5 reactions and 11 genes.
The model file names no subsystems; reactions are grouped by the subsystem or pathway that their identifiers have in BiGG, VMH, KEGG or MetaCyc, so a group may be only a fragment of its pathway.

1. cytochrome oxidase bd (ubiquinol-8: 2 protons) (CYTBD), EC 1.10.3.14
   2 H+ [cytoplasm] + 0.5 O2 [cytoplasm] + Ubiquinol-8 [cytoplasm] → H2O [cytoplasm] + 2 H+ [extracellular] + Ubiquinone-8 [cytoplasm]
   Genes: unknown gene and (HMPREF0491_RS00355 or HMPREF0491_RS00315 or HMPREF0491_RS11860 or HMPREF0491_RS08870) and (HMPREF0491_RS08540 or HMPREF0491_RS00350 or HMPREF0491_RS08865 or HMPREF0491_RS11865) and unknown genes
   MetaNetX MNXR55178

2. L-Lactate dehydrogenase (ubiquinone) (L_LACD2), EC 1.1.2.3
   L-lactate + Ubiquinone-8 → Pyruvate + Ubiquinol-8  (cytoplasm)
   Genes: HMPREF0491_RS09565
   MetaNetX MNXR55668

3. L-Lactate dehydrogenase (menaquinone) (L_LACD3), EC 1.1.2.3
   L-lactate + Menaquinone 8 → Menaquinol 8 + Pyruvate  (cytoplasm)
   Genes: HMPREF0491_RS09565
   MetaNetX MNXR69304

4. fumarate reductase (FRD7), EC 1.3.99.1
   Fumarate + Ubiquinol-8 → Ubiquinone-8 + Succinate  (cytoplasm)

5. succinate dehydrogenase (irreversible) (SUCDi), EC 1.3.5.2
   Ubiquinone-8 + Succinate → Fumarate + Ubiquinol-8  (cytoplasm)
   Genes: unknown genes and (HMPREF0491_RS05955 or HMPREF0491_RS13275) and unknown genes
   MetaNetX MNXR69008

Genes: HMPREF0491_RS00355, HMPREF0491_RS00315, HMPREF0491_RS11860, HMPREF0491_RS08870, HMPREF0491_RS08540, HMPREF0491_RS00350, HMPREF0491_RS08865, HMPREF0491_RS11865, HMPREF0491_RS09565, HMPREF0491_RS05955, HMPREF0491_RS13275